A KEGG organism pathway
Organism: Yersinia pestis Nepal516 (biovar Antiqua) (Prokaryotes > Bacteria > Enterobacteria > Yersinia)
Projected from a reference pathway through KEGG orthologs, so not all of it need apply to this organism.

[Genes]
YPN_0594: flagellin [K02406]
YPN_2281: thermoregulated motility protein [K02406]
YPN_0087: fimbrial protein [K07345]
YPN_1435: frimbrial protein [K07345]
YPN_1441: fimbrial protein [K07345]
YPN_1920: fimbrial protein [K07345]
YPN_1923: fimbrial protein [K07345]

This pathway is Shigellosis - Yersinia pestis Nepal516 (biovar Antiqua).
KEGG pathway ypn05131
Class: Human Diseases > Infectious disease: bacterial
